AGORA2 Pseudomonas aeruginosa 9BR: Flavonoid, isoflavonoid, and polyphenol metabolism
Organism: Pseudomonas aeruginosa 9BR
28 reactions and 30 genes.
Reactions are grouped by the subsystem they have in other AGORA2 strains.

- S-Adenosyl-L-methionine + zymosterol <-> S-Adenosyl-L-homocysteine + Fecosterol + proton in the cytoplasm. S-Adenosyl-L-methionine:zymosterol C-methyltransferase, encoded by WP_003110588.1 or GW5_RS0101765.
- S-Adenosyl-L-methionine + Cycloartenol <-> 24-Methylenecycloartanol + S-Adenosyl-L-homocysteine + proton in the cytoplasm. S-Adenosyl-L-methionine: Cycloartenol Methyltransferase, encoded by GW5_RS0101765 or WP_003110588.1.
- Protein N6,N6-dimethyl-L-lysine + S-Adenosyl-L-methionine <-> Protein N6,N6,N6-trimethyl-L-lysine + S-Adenosyl-L-homocysteine in the cytoplasm. S-Adenosyl-L-methionine:cytochrome-c-L-lysine N6-methyltransferase, encoded by GW5_RS0118535.
- S-Adenosyl-L-methionine + Calmodulin L-lysine <-> S-Adenosyl-L-homocysteine + Calmodulin N6-methyl-L-lysine + proton in the cytoplasm. S-Adenosyl-L-methionine:calmodulin-L-lysine N6-methyltransferase, encoded by GW5_RS0118535.
- 16-Methoxy-2,3-dihydro-3-hydroxytabersonine + S-Adenosyl-L-methionine <-> S-Adenosyl-L-homocysteine + Deacetoxyvindoline + proton in the cytoplasm. S-adenosyl-L-methionine:16-methoxy-2,3-dihydro-3-hydroxytabersonine N-methyltransferase, encoded by GW5_RS0108820 or GW5_RS0127635 or WP_019726065.1 or WP_003095147.1.
- S-Adenosyl-L-methionine + Apigenin <-> Acacetin + S-Adenosyl-L-homocysteine + proton in the cytoplasm. S-Adenosyl-L-methionine:5,7,4-trihydroxyflavone 4-O-methyltransferase, encoded by GW5_RS0131900.
- 2,7-Dihydroxy-4-methoxyisoflavanone <-> Formononetin + Water in the cytoplasm. 2,7-dihydroxy-4-methoxyisoflavanone hydro-lyase, encoded by WP_003103182.1.
- Deoxylimonate + Water <-> Deoxylimononic acid D-ring-lactone + proton in the cytoplasm. Deoxylimonate A-ring-lactonohydrolase, encoded by GW5_RS0119220 or GW5_RS0101585 or WP_019726603.1.
- Caffeoyl-CoA + Pelargonidin 3,5-di-beta-D-glucoside <-> Coenzyme A + proton + Pelargonidin 3-glucoside 5-caffeoylglucoside in the cytoplasm. hydroxycinnamoyl-CoA:anthocyanidin 3,5-diglucoside 5-O-glucoside-6-O-hydroxycinnamoyltransferase, encoded by GW5_RS0131930.
- Caffeoyl-CoA + Delphinidin 3,5-diglucoside <-> Coenzyme A + Delphinidin 3-glucoside 5-caffoyl-glucoside + proton in the cytoplasm. hydroxycinnamoyl-CoA:anthocyanidin 3,5-diglucoside 5-O-glucoside-6-O-hydroxycinnamoyltransferase, encoded by GW5_RS0131930.
- 4-coumaroyl-CoA(4-) + Pelargonidin 3,5-di-beta-D-glucoside <-> Pelargonidin 3-O-beta-D-glucoside 5-O-(6-coumaroyl-beta-D-glucoside) + Coenzyme A in the cytoplasm. hydroxycinnamoyl-CoA:anthocyanidin 3,5-diglucoside 5-O-glucoside-6-O-hydroxycinnamoyltransferase, encoded by GW5_RS0131930.
- 4-coumaroyl-CoA(4-) + Delphinidin 3,5-diglucoside <-> Delphinidin 3-O-beta-D-glucoside 5-O-(6-coumaroyl-beta-D-glucoside) + Coenzyme A in the cytoplasm. hydroxycinnamoyl-CoA:anthocyanidin 3,5-diglucoside 5-O-glucoside-6-O-hydroxycinnamoyltransferase, encoded by GW5_RS0131930.
- Caffeoyl-CoA + Cyanin <-> Cyanidin 3-glucoside 5-caffeoylglucoside + Coenzyme A + proton in the cytoplasm. hydroxycinnamoyl-CoA:anthocyanidin 3,5-diglucoside 5-O-glucoside-6-O-hydroxycinnamoyltransferase, encoded by GW5_RS0131930.
- 4-coumaroyl-CoA(4-) + Cyanin <-> Cyanidin 3-O-beta-D-glucoside 5-O-(6-coumaroyl-beta-D-glucoside) + Coenzyme A in the cytoplasm. hydroxycinnamoyl-CoA:anthocyanidin 3,5-diglucoside 5-O-glucoside-6-O-hydroxycinnamoyltransferase, encoded by GW5_RS0131930.
- 2-Hydroxy-2,3-dihydrogenistein <-> Genistein + Water in the cytoplasm. 2-hydroxy-2,3-dihydrogenistein hydro-lyase (genistein-forming), encoded by WP_003103182.1.
- Kievitone hydrate <-> Water + Kievitone in the cytoplasm. Kievitone-hydrate hydro-lyase, encoded by GW5_RS0108630 or GW5_RS0109790.
- proton + (+)-Limonene + Nicotinamide adenine dinucleotide phosphate - reduced + O2 -> Water + Nicotinamide adenine dinucleotide phosphate + (4S,6R)-trans-Carveol in the cytoplasm. (R)-limonene,NADPH: oxygen oxidoreductase (6-hydroxylating), encoded by WP_003158669.1.
- Cinnamoyl-CoA + 2 proton + 3 Malonyl-CoA <-> 4 Carbon dioxide + 4 Coenzyme A + Pinosylvin in the cytoplasm. Malonyl-CoA:cinnamoyl-CoA malonyltransferase (cyclizing), encoded by GW5_RS0127120.
- anthranilate + Malonyl-CoA <-> Coenzyme A + N-Malonylanthranilate in the cytoplasm. Malonyl-CoA:anthranilate N-malonyltransferase, encoded by GW5_RS0121005 or WP_003092431.1.
- 4-Methylcatechol + O2 <-> 3-Methyl-cis,cis-muconate + 2 proton in the cytoplasm. 4-Methylcatechol:oxygen 1,2-oxidoreductase(decyclizing), encoded by WP_003113307.1 or GW5_RS0114065.
- Nicotinamide adenine dinucleotide + (R)-Mandelate <-> Benzoylformate + proton + Nicotinamide adenine dinucleotide - reduced in the cytoplasm. (R)-mandelate:NAD+ 2-oxidoreductase, encoded by WP_003111187.1 or GW5_RS0118240 or GW5_RS0119265.
- Feruloyl-CoA + Quinate <-> Coenzyme A + proton + O-Feruloylquinate in the cytoplasm. Feruloyl-CoA:quinate O-(hydroxycinnamoyl)transferase, encoded by GW5_RS0105260.
- O2 + Quercetin <-> 2-Protocatechoylphloroglucinolcarboxylate + carbon monoxide in the cytoplasm. quercetin:oxygen 2,3-oxidoreductase (decyclizing), encoded by WP_003116397.1 or WP_003145400.1.
- Water + Nicotinamide adenine dinucleotide + (R)-(+)-Citronellal <-> Citronellate + 2 proton + Nicotinamide adenine dinucleotide - reduced in the cytoplasm. (R)-(+)-Citronellal:NAD+ Oxidoreductase, encoded by WP_003111187.1 or GW5_RS0118240 or GW5_RS0119265.
- Water + Nicotinamide adenine dinucleotide + (S)-3,7-Dimethyloct-6-enal <-> Citronellate + 2 proton + Nicotinamide adenine dinucleotide - reduced in the cytoplasm. (S)-(-)-Citronellal:NAD+ Oxidoreductase, encoded by WP_003111187.1 or GW5_RS0118240 or GW5_RS0119265.
- 2,7,4-Trihydroxyisoflavanone <-> Daidzein + Water in the cytoplasm. 2,7,4-trihydroxyisoflavanone hydro-lyase (daidzein-forming), encoded by WP_003103182.1.
- Nicotinamide adenine dinucleotide phosphate + Thiomorpholine 3-carboxylate <-> 3,4-Dehydrothiomorpholine-3-carboxylate + proton + Nicotinamide adenine dinucleotide phosphate - reduced in the cytoplasm. thiomorpholine-3-carboxylate:NADP+ 5,6-oxidoreductase, encoded by WP_003089470.1 or WP_003082483.1 or GW5_RS0113025.
- Nicotinamide adenine dinucleotide + Thiomorpholine 3-carboxylate <-> 3,4-Dehydrothiomorpholine-3-carboxylate + proton + Nicotinamide adenine dinucleotide - reduced in the cytoplasm. thiomorpholine-3-carboxylate:NAD+ 5,6-oxidoreductase, encoded by WP_003089470.1 or GW5_RS0113025 or WP_003082483.1.